One subsystem of Lactobacillus plantarum subsp. plantarum strain TS12 (Tjmoutinho/Lactobacillus), a genome-scale metabolic model of Lactiplantibacillus plantarum subsp. plantarum: 16 reactions and 24 genes.
The model file names no subsystems; reactions are grouped by the subsystem or pathway that their identifiers have in BiGG, VMH, KEGG or MetaCyc, so a group may be only a fragment of its pathway.

1. UDPglucose 4-epimerase, EC 5.1.3.2
   UDP-glucose ⇌ UDP-galactose  (cytosol)
   Genes: 337330_._18_._peg_._1182 or 337330_._18_._peg_._1965 or 337330_._18_._peg_._2735 or 337330_._18_._peg_._309

2. UDP-D-galactopyranose furanomutase, EC 5.4.99.9
   UDP-galactose ⇌ UDP-D-galacto-1,4-furanose  (cytosol)
   Genes: 337330_._18_._peg_._1161 or 337330_._18_._peg_._1198 or 337330_._18_._peg_._3371

3. UTP:alpha-D-galactose-1-phosphate uridylyltransferase, EC 2.7.7.10
   UTP + D-Galactose 1-phosphate ⇌ PPi + UDP-galactose  (cytosol)
   Genes: 337330_._18_._peg_._1964 or 337330_._18_._peg_._643

4. D-Galactose 6-phosphate ketol-isomerase, EC 5.3.1.26
   6-Phospho-D-galactose ⇌ D-Tagatose 6-phosphate  (cytosol)
   Genes: 337330_._18_._peg_._2029

5. UTP:D-Tagatose 6-phosphate 1-phosphotransferase, EC 2.7.1.11
   UTP + D-Tagatose 6-phosphate ⇌ UDP + H+ + D-Tagatose 1,6-biphosphate  (cytosol)
   Genes: 337330_._18_._peg_._1064 or 337330_._18_._peg_._3021

6. CTP:D-Tagatose 6-phosphate 1-phosphotransferase, EC 2.7.1.11
   CTP + D-Tagatose 6-phosphate ⇌ H+ + CDP + D-Tagatose 1,6-biphosphate  (cytosol)
   Genes: 337330_._18_._peg_._1064 or 337330_._18_._peg_._3021

7. ATP:D-tagatose-6-phosphate 1-phosphotransferase, EC 2.7.1.11, 2.7.1.144, 2.7.1.56
   ATP + D-Tagatose 6-phosphate ⇌ ADP + H+ + D-Tagatose 1,6-biphosphate  (cytosol)
   Genes: 337330_._18_._peg_._324 or 337330_._18_._peg_._559 or (337330_._18_._peg_._1064 or 337330_._18_._peg_._3021) or 337330_._18_._peg_._1966

8. ITP:D-Tagatose 6-phosphate 1-phosphotransferase, EC 2.7.1.11
   ITP + D-Tagatose 6-phosphate ⇌ H+ + IDP + D-Tagatose 1,6-biphosphate  (cytosol)
   Genes: 337330_._18_._peg_._1064 or 337330_._18_._peg_._3021

9. Galactitol-1-phosphate:NAD oxidoreductase, EC 1.1.1.-, 1.1.1.251
   NAD + Galactitol 1-phosphate ⇌ NADH + H+ + D-Tagatose 6-phosphate  (cytosol)
   Genes: (337330_._18_._peg_._2019 or 337330_._18_._peg_._2020) or (337330_._18_._peg_._2019 or 337330_._18_._peg_._2020)

10. a-galactosidase (stachyose), EC 3.2.1.22
   H2O + Stachyose → Galactose + Melitose  (cytosol)
   Genes: 337330_._18_._peg_._1969 or 337330_._18_._peg_._2272

11. melibiose galactohydrolase, EC 3.2.1.22
   H2O + Melibiose ⇌ D-Glucose + Galactose  (cytosol)
   Genes: 337330_._18_._peg_._1969 or 337330_._18_._peg_._2272

12. ATP:D-galactose 1-phosphotransferase, EC 2.7.1.6
   ATP + Galactose ⇌ ADP + H+ + D-Galactose 1-phosphate  (cytosol)
   Genes: 337330_._18_._peg_._1966

13. Raffinose galactohydrolase, EC 3.2.1.22
   H2O + Melitose → Sucrose + Galactose  (cytosol)
   Genes: 337330_._18_._peg_._1969 or 337330_._18_._peg_._2272

14. sucrose glucohydrolase, EC 3.2.1.10, 3.2.1.20, 3.2.1.48
   H2O + Sucrose → D-Glucose + D-Fructose  (cytosol)
   Genes: 337330_._18_._peg_._2260 or 337330_._18_._peg_._2277 or 337330_._18_._peg_._2280 or 337330_._18_._peg_._3297

15. 2-dehydro-3-deoxy-D-galactonate-6-phosphate D-glyceraldehyde-3-phosphate-lyase (pyruvate-forming), EC 4.1.2.21, 4.1.2.55
   2-Dehydro-3-deoxy-D-galactonate 6-phosphate ⇌ Pyruvate + Glyceraldehyde3-phosphate  (cytosol)
   Genes: 337330_._18_._peg_._1815

16. rxn03838, EC 3.2.1.22
   H2O + Manninotriose → Galactose + Melibiose  (cytosol)
   Genes: 337330_._18_._peg_._1969 or 337330_._18_._peg_._2272

Genes: 337330_._18_._peg_._1064, 337330_._18_._peg_._3021, 337330_._18_._peg_._324, 337330_._18_._peg_._559, 337330_._18_._peg_._1966, 337330_._18_._peg_._1182, 337330_._18_._peg_._1965, 337330_._18_._peg_._2735, 337330_._18_._peg_._309, 337330_._18_._peg_._2260, 337330_._18_._peg_._2277, 337330_._18_._peg_._2280, 337330_._18_._peg_._3297, 337330_._18_._peg_._1161, 337330_._18_._peg_._1198, 337330_._18_._peg_._3371, 337330_._18_._peg_._2029, 337330_._18_._peg_._1969, 337330_._18_._peg_._2272, 337330_._18_._peg_._2019, 337330_._18_._peg_._2020, 337330_._18_._peg_._1964, 337330_._18_._peg_._643, 337330_._18_._peg_._1815

Subsystem: Galactose metabolism